mycobactin biosynthesis in an organism or community that the file does not name
Subsystem of Andres (Talon-Jost/SynCom), a genome-scale metabolic model of an organism or community that the file does not name. It holds 5 reactions and 10 genes.

reaction | equation | compartment | EC | gene rule | PMID
Malonyl-CoA:[acyl-carrier-protein] S-malonyltransferase | Malonyl-CoA + ACP → CoA + Malonyl-acyl-carrierprotein- | cytosol | 2.3.1.86 | gnl_DSMZ_unitig_0_quiver_consensus_2598392_2596794 or gnl_DSMZ_unitig_0_quiver_consensus_3470051_3471631 or gnl_DSMZ_unitig_0_quiver_consensus_4185976_4184468 or gnl_DSMZ_unitig_0_quiver_consensus_4565180_4563594 or gnl_DSMZ_unitig_0_quiver_consensus_5260070_5258406 or gnl_DSMZ_unitig_0_quiver_consensus_5481612_5480776 or gnl_DSMZ_unitig_0_quiver_consensus_5873916_5872237 or gnl_DSMZ_unitig_0_quiver_consensus_835956_836534 | -
myristate-[acyl-carrier-protein] ligase | ATP + ACP + Myristic acid → PPi + H+ + AMP + Myristoyl-ACP | cytosol | 6.2.1.20 | gnl_DSMZ_unitig_0_quiver_consensus_2943202_2944818 or gnl_DSMZ_unitig_0_quiver_consensus_4832638_4830944 | -
laurate-[acyl-carrier-protein] ligase | ATP + ACP + ddca → PPi + H+ + AMP + Dodecanoyl-ACP | cytosol | 6.2.1.20 | gnl_DSMZ_unitig_0_quiver_consensus_2943202_2944818 or gnl_DSMZ_unitig_0_quiver_consensus_4832638_4830944 | -
acyl-[acyl-carrier-protein] synthetase  (n-C10:0) | ATP + ACP + Decanoate → PPi + H+ + AMP + Decanoyl-ACP | cytosol | 6.2.1.20 | gnl_DSMZ_unitig_0_quiver_consensus_2943202_2944818 or gnl_DSMZ_unitig_0_quiver_consensus_4832638_4830944 | -
acyl-[acyl-carrier-protein] synthetase  (n-C8:0) | ATP + ACP + octanoate → PPi + H+ + AMP + Octanoyl-ACP | cytosol | 6.2.1.20 | gnl_DSMZ_unitig_0_quiver_consensus_2943202_2944818 or gnl_DSMZ_unitig_0_quiver_consensus_4832638_4830944 | -

Genes: gnl_DSMZ_unitig_0_quiver_consensus_2598392_2596794, gnl_DSMZ_unitig_0_quiver_consensus_3470051_3471631, gnl_DSMZ_unitig_0_quiver_consensus_4185976_4184468, gnl_DSMZ_unitig_0_quiver_consensus_4565180_4563594, gnl_DSMZ_unitig_0_quiver_consensus_5260070_5258406, gnl_DSMZ_unitig_0_quiver_consensus_5481612_5480776, gnl_DSMZ_unitig_0_quiver_consensus_5873916_5872237, gnl_DSMZ_unitig_0_quiver_consensus_835956_836534, gnl_DSMZ_unitig_0_quiver_consensus_2943202_2944818, gnl_DSMZ_unitig_0_quiver_consensus_4832638_4830944